One subsystem of EctoFastaAA_SEED_model (natJimenez/eukaryo_methods), a genome-scale metabolic model of an organism or community that the file does not name: 15 reactions and 18 genes.
The model file names no subsystems; reactions are grouped by the subsystem or pathway that their identifiers have in BiGG, VMH, KEGG or MetaCyc, so a group may be only a fragment of its pathway.

reaction | equation | compartment | EC | gene rule | PMID
hydrogen-peroxide:hydrogen-peroxide oxidoreductase | 2 H2O2 -> 2 H2O + O2 | cytosol_0 | 1.11.1.21, 1.11.1.6 | CBJ26817.1 | -
hydrogen-peroxide:hydrogen-peroxide oxidoreductase | 2 H2O2 -> 2 H2O + O2 | peroxisome_0 | 1.11.1.21, 1.11.1.6 | CBJ26817.1 | -
Glycolate oxygen 2 oxidoreductase x0 | O2 + Glycolate -> H2O2 + Glyoxalate | peroxisome_0 | 1.1.3.15 | CBN75171.1 or CBJ25884.1 or CBN74053.1 | -
isocitrate glyoxylate lyase succinate forming x0 | D-threo-Isocitric acid <-> Succinate + Glyoxalate | peroxisome_0 | 4.1.3.1 | CBJ29687.1 or CBN78014.1 or CBJ31914.1 | -
Formate:NAD+ oxidoreductase | NAD + Formate -> NADH + CO2 | cytosol_0 | 1.17.1.9, 1.2.1.2 | CBN78804.1 | -
Formate:NAD+ oxidoreductase | NAD + Formate -> NADH + CO2 | mitochondria_0 | 1.17.1.9, 1.2.1.2 | CBN78804.1 | -
glycine synthase | NAD + Glycine + Tetrahydrofolate -> NADH + CO2 + NH3 + 5-10-Methylenetetrahydrofolate | mitochondria_0 | 1.4.4.2, 1.8.1.4, 2.1.2.10 | (CBJ30202.1 or CBN76663.1) or (CBN74257.1 or CBJ27708.1 or CBN80088.1 or CBJ30901.1 or CBJ32565.1) or CBJ48668.1 | -
glycolaldehyde:NAD+ oxidoreductase | H2O + NAD + Glycolaldehyde <-> NADH + 2 H+ + Glycolate | cytosol_0 | 1.2.1.21 | unknown gene | -
2-Phosphoglycolate phosphohydrolase | H2O + 2-Phosphoglycolate <-> Phosphate + Glycolate | cytosol_0 | 3.1.3.18 | CBJ28195.1 or CBJ29025.1 | -
2-Phosphoglycolate phosphohydrolase | H2O + 2-Phosphoglycolate <-> Phosphate + Glycolate | nucleus_0 | 3.1.3.18 | CBJ28195.1 or CBJ29025.1 | -
D Ribulose 1 5 bisphosphate oxygenase d0 | O2 + D-Ribulose 1,5-bisphosphate -> 2 H+ + 3-Phosphoglycerate + 2-Phosphoglycolate | stroma_0 | 4.1.1.-, 4.1.1.39 | unknown gene | -
2-Phosphoglycolate phosphohydrolase | H2O + 2-Phosphoglycolate <-> Phosphate + Glycolate | stroma_0 | 3.1.3.18 | CBJ29025.1 or CBJ28195.1 | -
Glycolate oxygen 2 oxidoreductase d0 | O2 + Glycolate -> H2O2 + Glyoxalate | stroma_0 | 1.1.3.15 | CBN74053.1 or CBN75171.1 or CBJ25884.1 | -
D Ribulose 1 5 bisphosphate oxygenase x0 | O2 + D-Ribulose 1,5-bisphosphate -> 2 H+ + 3-Phosphoglycerate + 2-Phosphoglycolate | peroxisome_0 | 4.1.1.-, 4.1.1.39 | unknown gene | -
isocitrate glyoxylate lyase succinate forming | D-threo-Isocitric acid <-> Succinate + Glyoxalate | cytosol_0 | 4.1.3.1 | CBJ31914.1 or CBN78014.1 or CBJ29687.1 | -

Genes: CBJ26817.1, CBN74053.1, CBN75171.1, CBJ25884.1, CBN78804.1, CBJ30202.1, CBN76663.1, CBN74257.1, CBJ27708.1, CBN80088.1, CBJ30901.1, CBJ32565.1, CBJ48668.1, CBJ28195.1, CBJ29025.1, CBJ31914.1, CBN78014.1, CBJ29687.1

Subsystem: Glyoxylate and dicarboxylate metabolism